Phenylpropanoid biosynthesis in Sinorhizobium meliloti (strain AK83)
Subsystem of Path2Models BMID000000140734, a genome-scale metabolic model of Sinorhizobium meliloti (strain AK83). It holds 5 reactions and 2 genes.
The model assigns no subsystems; reactions are grouped by the KEGG pathway of their KEGG reaction, so a group may be only a fragment of its pathway. Arrows are two-way because the pipeline did not curate directions.

1. Donor:hydrogen-peroxide oxidoreductase, EC 1.11.1.21, 1.11.1.7
   4-hydroxycinnamyl alcohol <-> p-hydroxyphenyl lignin  (intracellular)
   Genes: Sinme_5518

2. Donor:hydrogen-peroxide oxidoreductase, EC 1.11.1.21, 1.11.1.7
   coniferol <-> guaiacyl lignin  (intracellular)
   Genes: Sinme_5518

3. Donor:hydrogen-peroxide oxidoreductase, EC 1.11.1.21, 1.11.1.7
   sinapyl alcohol <-> syringal lignin  (intracellular)
   Genes: Sinme_5518

4. beta-D-Glucosyl-2-coumarinate glucohydrolase, EC 3.2.1.21
   H2O + cis-beta-D-glucosyl-2-hydroxycinnamate <-> cis-2-coumarate + D-glucopyranose  (intracellular)
   Genes: Sinme_2945

5. R04999
   H2O + coumarin <-> H(+) + cis-2-coumarate  (intracellular)